draft (petemeng/metagenomics-best-practices): genome-scale metabolic model of an organism or community that the file does not name
File draft.xml.gz in the GitHub repository petemeng/metagenomics-best-practices.

The model has 1449 reactions, 1023 metabolites and 647 genes. Metabolites by compartment: cytosol 697, periplasm 181, extracellular space 145.
The model file names no subsystems; reactions are grouped by the subsystem or pathway that their identifiers have in BiGG, VMH, KEGG or MetaCyc, so a group may be only a fragment of its pathway.

Subsystems (reactions, genes):
- Reactions with no subsystem: 149, 9
- Cofactor and Prosthetic Group Biosynthesis: 110, 96
- Glycerophospholipid metabolism: 109, 14
- Transport, Inner Membrane: 102, 43
- Nucleotide Salvage Pathway: 82, 56
- Transport: 56, 47
- Transport, Outer Membrane Porin: 55, 5
- Alternate Carbon Metabolism: 41, 38
- Cell Envelope Biosynthesis: 39, 27
- Transport, Outer Membrane: 38, 19
- Inorganic Ion Transport and Metabolism: 33, 30
- Murein Recycling: 32, 28
- Membrane Lipid Metabolism: 30, 11
- Purine and Pyrimidine Biosynthesis: 25, 29
- Arginine and proline metabolism: 23, 21
- Transport, extracellular: 21, 11
- Fatty Acid Metabolism: 20, 1
- Tyrosine, Tryptophan, and Phenylalanine Metabolism: 20, 19
- Oxidative Phosphorylation: 20, 38
- Glycolysis / Gluconeogenesis: 20, 25
- Valine, leucine, and isoleucine metabolism: 16, 10
- Citric Acid Cycle: 16, 17
- Cysteine Metabolism: 15, 15
- Transport, ABC system: 15, 2
- Threonine and Lysine Metabolism: 15, 16
- Murein Biosynthesis: 15, 10
- Methionine Metabolism: 14, 14
- Alternate Carbon and Nitrogen source, Dipeptide Metabolism: 13, 2
- Transport, solvent extrusion: 13, 9
- Pyruvate metabolism: 12, 9
- Pentose phosphate pathway: 12, 10
- Histidine metabolism: 11, 15
- Folate Metabolism: 11, 13
- Amino Acid Metabolism: 10, 4
- Lipids: 9, 3
- Xenobiotic tolerance: 9, 3
- Glycine and Serine Metabolism: 9, 10
- Metabolite Repair: 8, 2
- Nucleotide Metabolism: 7, 4
- Butanoate metabolism: 6, 7
- Glutamate metabolism: 6, 3
- Exchange and demand reactions: 6, 0
- Nucleotides: 5, 4
- Alanine and Aspartate Metabolism: 5, 6
- Methylglyoxal Metabolism: 5, 6
- Fructose and mannose metabolism: 5, 4
- Valine, leucine and isoleucine degradation: 5, 2
- Iron uptake and metabolism: 5, 7
- Lipid Metabolism: 5, 2
- Anaplerotic Reactions: 5, 4
- PHAs Metabolism: 4, 0
- Glycine, serine and threonine metabolism: 4, 4
- Lysine metabolism: 4, 2
- Selenoamino acid metabolism: 4, 2
- Purine metabolism: 4, 3
- Sulfur metabolism: 4, 3
- Nitrogen metabolism: 4, 3
- Alternate Carbon and Nitrogen source, Amines and Polyamines Metabolism: 4, 1
- Heavy Metal Tolerance: 4, 3
- Pyrimidine metabolism: 4, 2
- Glyoxylate and dicarboxylate metabolism: 4, 6
- Fatty Acid Degradation: 3, 1
- Riboflavin metabolism: 3, 2
- Purine metabolism (De novo): 3, 4
- Phenylalanine, tyrosine and tryptophan biosynthesis: 3, 4
- Aromatic Compound degradation: 3, 1
- Energy Metabolism: 3, 3
- Vitamins and Cofactor Biosynthesis: 3, 1
- Nucleotides and nucleic acids: 2, 1
- Purine synthesis: 2, 1
- TCA cycle: 2, 3
- Stickland Reaction: 2, 2
- Redox Metabolism: 2, 1
- Galactose metabolism: 2, 1
- Folate biosynthesis: 2, 2
- Lysine degradation: 2, 1
- Starch and sucrose metabolism: 2, 1
- Glyoxylate Metabolism: 2, 2
- Glutathione metabolism: 2, 2
- Amino acids and related molecules: 2, 2
- Terpenoid backbone biosynthesis: 2, 1
- Biomass and maintenance functions: 2, 2
- Inorganic polyphosphates metabolism: 2, 1
- Cofactor and Prosthetic Group Metabolism: 2, 4
- Aminosugar metabolism: 2, 2
- Secondary transporters: 2, 2
- Glycolysis/Gluconeogensis/Butanoate metabolism: 1, 0
- Amino acid metabolism: Valine, Leucine and Isoleucine biosynthesis: 1, 3
- Coenzymes and prosthetic groups: 1, 2
- Glycerolipid metabolism: 1, 1
- Carbohydrate Metabolism: 1, 1
- Ubiquinone Biosynthesis: 1, 1
- Cofactor and Prosthetic Group Biosynthesis, Pantothenate and CoA Biosynthesis: 1, 1
- Transport of unknown mechanism: 1, 0
- ROS Detoxification: 1, 2
- Other Amino Acid Metabolism: 1, 2
- Membrane bioenergetics: 1, 1
- Fatty acid activation: 1, 0
- Fatty acid synthesis: 1, 1
- PEP-dependent transporter: 1, 0
- Glycolysis: 1, 1
- One carbon pool by folate: 1, 1
- Amino acid metabolism: Alanine, Aspartate and Glutamate metabolism: 1, 1
- Photorespiration/Glyoxylate Degredation: 1, 1
- Sulfite metabolism: 1, 0
- L-alpha-aminoadipic acid (L-AAA) biosynthesis: 1, 0
- Carbohydrates and related molecules: 1, 0
- Cofactor and Prosthetic Group Biosynthesis, Terpenoid backbone biosynthesis: 1, 1
- Oxidoreduction of electron transfer metabolites: 1, 1
- NAD Metabolism: 1, 2
- Channel-type facilitator: 1, 1
- ATP-driven transport: 1, 1
- Other: 1, 0
- Tryptophan metabolism: 1, 1
- Vitamin B6 metabolism: 1, 0
- Pantothenate and CoA biosynthesis: 1, 1
- Gluconeogenesis: 1, 1
- Calvin cycle/Pentose phosphate pathway: 1, 1
- Translation: 1, 1
- Glycogen and sucrose metabolism: 1, 1
- Phosphate and sulfur: 1, 2

Biomass reaction Biomass reaction: 0.000223 10-Formyltetrahydrofolate + 0.513689 L-Alanine + 0.000223 S-Adenosyl-L-methionine + 0.295792 L-Arginine + 0.241055 L-Asparagine + 0.241055 L-Aspartate + 54.1248 ATP + 0.005205 Calcium + 0.005205 Chloride + 0.000576 Coenzyme A + 0.0001 Co2+ + 0.133508 CTP + 0.000709 Copper + 0.09158 L-Cysteine + 0.026166 DATP + 0.027017 DCTP + 0.027017 DGTP + 0.026166 DTTP + 0.000223 Flavin adenine dinucleotide oxidized + 0.006715 Fe2+ + 0.007808 Iron (Fe3+) + 0.26316 L-Glutamine + 0.26316 L-Glutamate + 0.612638 Glycine + 0.215096 GTP + 48.6015 H2O + 0.094738 L-Histidine + 0.290529 L-Isoleucine + 0.195193 Potassium + 0.450531 L-Leucine + 0.343161 L-Lysine + 0.153686 L-Methionine + 0.008675 Magnesium + 0.000223 5,10-Methylenetetrahydrofolate + 0.000691 Manganese + 0.0001 Menaquinol 8 + 0.001831 Nicotinamide adenine dinucleotide + 0.000447 Nicotinamide adenine dinucleotide phosphate + 0.185265 L-Phenylalanine + 0.221055 L-Proline + 0.000223 Pyridoxal 5'-phosphate + 0.000223 Riboflavin C17H20N4O6 + 0.215792 L-Serine + 0.004338 Sulfate + 0.000223 5,6,7,8-Tetrahydrofolate + 0.000223 Thiamine diphosphate + 0.253687 L-Threonine + 0.056843 L-Tryptophan + 0.137896 L-Tyrosine + 0.1 Undecaprenyl-diphospho-N-acetylmuramoyl-(N-acetylglucosamine)-L-ala-D-glu-meso-2,6-diaminopimeloyl-D-ala-D-ala + 0.144104 UTP + 0.423162 L-Valine + 0.000341 Zinc => 53.95 ADP + 53.95 H+ + 53.9457 Phosphate + 0.773903 Diphosphate